Amino acid metabolism: Valine, Leucine and Isoleucine biosynthesis in an organism or community that the file does not name
Subsystem of SRR9220443.asm1 (Gibbons-Lab/2021_microbiome_course_data), a genome-scale metabolic model of an organism or community that the file does not name. It holds 3 reactions and 3 genes.
The model file names no subsystems; reactions are grouped by the subsystem or pathway that their identifiers have in BiGG, VMH, KEGG or MetaCyc, so a group may be only a fragment of its pathway.

1. Acetolactate synthase (step 2) (ACLSb)
   2-(alpha-Hydroxyethyl)thiamine diphosphate + Pyruvate -> (S)-2-Acetolactate + Thiamine diphosphate  (cytosol)
   Genes: k141_24_277 or k141_24_278

2. Ketol-acid reductoisomerase (KARI_1)
   (S)-2-Aceto-2-hydroxybutanoate -> (R)-3-Hydroxy-3-methyl-2-oxopentanoate  (cytosol)
   Genes: k141_19_8

3. Ketol-acid reductoisomerase, (R)-2,3-Dihydroxy-3-methylpentanoate forming (KARI_23dhmp_1)
   (R)-3-Hydroxy-3-methyl-2-oxopentanoate + H+ + NADPH -> (R)-2,3-Dihydroxy-3-methylpentanoate + NADP+  (cytosol)
   Genes: k141_19_8